esiliculosus (AuReMe/aureme_docker): superpathway of acetyl-CoA biosynthesis
Organism: an organism or community that the file does not name
3 reactions and 5 genes.
The model file names no subsystems; reactions are grouped by the subsystem or pathway that their identifiers have in BiGG, VMH, KEGG or MetaCyc, so a group may be only a fragment of its pathway.

- acetyl-CoA + a [pyruvate dehydrogenase E2 protein] N6-dihydrolipoyl-L-lysine <-> coenzyme A + a [pyruvate dehydrogenase E2 protein] N6-S-acetyldihydrolipoyl-L-lysine in the cytosol. Dihydrolipoamide S-acetyltransferase, encoded by Ec-25_000140.
- pyruvate + H+ + a [pyruvate dehydrogenase E2 protein] N6-lipoyl-L-lysine <-> a [pyruvate dehydrogenase E2 protein] N6-S-acetyldihydrolipoyl-L-lysine + CO2 in the cytosol. RXN0-1134, encoded by Ec-23_002710 or Ec-18_003420.
- NAD+ + a [pyruvate dehydrogenase E2 protein] N6-dihydrolipoyl-L-lysine <-> NADH + a [pyruvate dehydrogenase E2 protein] N6-lipoyl-L-lysine + H+ in the cytosol. dihydrolipoyl dehydrogenase, encoded by Ec-27_004160 or Ec-25_000020.